One subsystem of filtered-Reactions.tbl (DriesClose/Validation-PaRMMoSaHN), a genome-scale metabolic model of an organism or community that the file does not name: 6 reactions and 5 genes.

1. Glycolate:NAD+ oxidoreductase, EC 1.1.1.29
   NAD + Glycolate => H+ + Glyoxalate + NADH  (cytosol)
   Genes: HFBJIN_05045 or HFBJIN_10075 or HFBJIN_25225
   KEGG R00717; MetaNetX MNXR100331

2. D-Glycerate:NAD+ 2-oxidoreductase, EC 1.1.1.29
   NAD + Glycerate <=> H+ + NADH + Hydroxypyruvate  (cytosol)
   Genes: HFBJIN_05045 or HFBJIN_10075 or HFBJIN_25225
   KEGG R01388; MetaNetX MNXR100325

3. ATP:(R)-glycerate 3-phosphotransferase, EC 2.7.1.31
   ATP + Glycerate => H+ + ADP + 3-Phosphoglycerate  (cytosol)
   Genes: HFBJIN_22815
   KEGG R01514; MetaNetX MNXR100328

4. ATP:(R)-glycerate 2-phosphotransferase, EC 2.7.1.31
   ATP + Glycerate => H+ + ADP + 2-Phospho-D-glycerate  (cytosol)
   Genes: HFBJIN_22815
   KEGG R08572; MetaNetX MNXR100329

5. 5,10-Methylenetetrahydrofolate:glycine hydroxymethyltransferase, EC 2.1.2.1
   H2O + Glycine + 5-10-Methylenetetrahydrofolate <=> L-Serine + Tetrahydrofolate  (cytosol)
   Genes: HFBJIN_09645
   KEGG R00945; MetaNetX MNXR100142

6. 5,10-methylenetetrahydromethanopterin:glycine hydroxymethyltransferase, EC 2.1.2.1
   L-Serine + H4MPT => H2O + Glycine + 5,10-Methylenetetrahydromethanopterin  (cytosol)
   Genes: HFBJIN_09645 Closed in the default model.

Genes: HFBJIN_05045, HFBJIN_10075, HFBJIN_25225, HFBJIN_09645, HFBJIN_22815

Subsystem: photorespiration III